Cardiolipin Biosynthesis CL(i-12:0/i-24:0/a-17:0/i-18:0) (SMP0054681, PW055589)

Organism: Homo sapiens
Category: Disease

Steps:
1. NADH + Dihydroxyacetone phosphate + Hydrogen Ion => NAD + Glycerol 3-phosphate; catalysed by Glycerol-3-phosphate dehydrogenase [NAD(+)], cytoplasmic (GPD1)
2. Isododecanoyl-CoA + Glycerol 3-phosphate => Coenzyme A + LPA(i-12:0/0:0); catalysed by Glycerol-3-phosphate acyltransferase 1, mitochondrial (GPAM)
3. LPA(i-12:0/0:0) + Isotetracosanoyl-CoA => Coenzyme A + PA(i-12:0/i-24:0); catalysed by 1-acyl-sn-glycerol-3-phosphate acyltransferase epsilon (AGPAT5)
4. PA(i-12:0/i-24:0) + Cytidine triphosphate => CDP-DG(i-12:0/i-24:0) + Pyrophosphate; catalysed by Phosphatidate cytidylyltransferase 2 (CDS2); EC 2.7.7.41
5. CDP-DG(i-12:0/i-24:0) + Glycerol 3-phosphate => Cytidine monophosphate + PGP(i-12:0/i-24:0); catalysed by CDP-diacylglycerol--glycerol-3-phosphate 3-phosphatidyltransferase, mitochondrial (PGS1); EC 2.7.8.5
6. Water + PGP(i-12:0/i-24:0) => PG(i-12:0/i-24:0) + Phosphate; catalysed by Phosphatidylglycerophosphatase and protein-tyrosine phosphatase 1 (PTPMT1)
7. PG(i-12:0/i-24:0) + CDP-DG(a-17:0/i-18:0) => Cytidine monophosphate + CL(i-12:0/i-24:0/a-17:0/i-18:0); catalysed by Cardiolipin synthase (CRLS1)

Linked pathways:
Glycolysis via Dihydroxyacetone phosphate

Proteins:
Phosphatidate cytidylyltransferase 2 (CDS2, O95674); Cardiolipin synthase (CRLS1, Q9UJA2); CDP-diacylglycerol--glycerol-3-phosphate 3-phosphatidyltransferase, mitochondrial (PGS1, Q32NB8); Glycerol-3-phosphate acyltransferase 1, mitochondrial (GPAM, Q9HCL2); Glycerol-3-phosphate dehydrogenase [NAD(+)], cytoplasmic (GPD1, P21695); Phosphatidylglycerophosphatase and protein-tyrosine phosphatase 1 (PTPMT1, Q8WUK0); 1-acyl-sn-glycerol-3-phosphate acyltransferase epsilon (AGPAT5, Q9NUQ2)

Metabolites:
CDP-DG(a-17:0/i-18:0); CDP-DG(i-12:0/i-24:0); CL(i-12:0/i-24:0/a-17:0/i-18:0); Coenzyme A; Cytidine monophosphate; Cytidine triphosphate; Dihydroxyacetone phosphate; Glycerol 3-phosphate; Hydrogen Ion; Isododecanoyl-CoA; Isotetracosanoyl-CoA; LPA(i-12:0/0:0); NAD; NADH; PA(i-12:0/i-24:0); PG(i-12:0/i-24:0); PGP(i-12:0/i-24:0); Phosphate; Pyrophosphate; Water

Description:
Cardiolipin (CL) is an important component of the inner mitochondrial membrane where it constitutes about 20% of the total lipid composition. It is essential for the optimal function of numerous enzymes that are involved in mitochondrial energy metabolism. (Wikipedia) Cardiolipin biosynthesis occurs mainly in the mitochondria, but there also exists an alternative synthesis route for CDP-diacylglycerol that takes place in the endoplasmic reticulum. This second route may supplement this pathway. All membrane-localized enzymes are coloured dark green in the image. First, dihydroxyacetone phosphate (or glycerone phosphate) from glycolysis is used by the cytosolic enzyme glycerol-3-phosphate dehydrogenase [NAD(+)] to synthesize sn-glycerol 3-phosphate. Second, the mitochondrial outer membrane enzyme glycerol-3-phosphate acyltransferase esterifies an acyl-group to the sn-1 position of sn-glycerol 3-phosphate to form 1-acyl-sn-glycerol 3-phosphate (lysophosphatidic acid or LPA). Third, the enzyme 1-acyl-sn-glycerol-3-phosphate acyltransferase converts LPA into phosphatidic acid (PA or 1,2-diacyl-sn-glycerol 3-phosphate) by esterifying an acyl-group to the sn-2 position of the glycerol backbone. PA is then transferred to the inner mitochondrial membrane to continue cardiolipin synthesis. Fourth, magnesium-dependent phosphatidate cytidylyltransferase catalyzes the conversion of PA into CDP-diacylglycerol. Fifth, CDP-diacylglycerol--glycerol-3-phosphate 3-phosphatidyltransferase synthesizes phosphatidylglycerophosphate (PGP). Sixth, phosphatidylglycerophosphatase and protein-tyrosine phosphatase dephosphorylates PGP to form phosphatidylglycerol (PG). Last, cardiolipin synthase catalyzes the synthesis of cardiolipin by transferring a phosphatidyl group from a second CDP-diacylglycerol to PG. It requires a divalent metal cation cofactor. Newly synthesized cardiolipins undergo remodeling, a process carried out by the enzyme tafazzin. A mutated tafazzin gene disrupts this post-synthetic remodeling and causes Barth syndrome (BTHS), an X-linked human disease (PMID: 16973164). BTHS patients seem to lack acyl specificity and consequently, many potential cardiolipin species can exist (PMID: 16226238).

References:
PMID 16678169, PMID 21173190, PMID 22409430, PMID 18238778, PMID 16460752, PMID 24549054, PMID 7772607, PMID 14702039, PMID 17974005